Selenocompound metabolism in Gallibacterium anatis (strain UMN179)
Subsystem of Path2Models BMID000000141835, a genome-scale metabolic model of Gallibacterium anatis (strain UMN179). It holds 9 reactions and 11 genes.
The model assigns no subsystems; reactions are grouped by the KEGG pathway of their KEGG reaction, so a group may be only a fragment of its pathway. Arrows are two-way because the pipeline did not curate directions.

1. Hydrogen selenide:NADP+ oxidoreductase (MNXR15372_i), EC 1.8.1.2, 1.8.1.9
   2 H(+) + 3 H2O + 3 NADP(+) + hydrogen selenide <=> 5 H(+) + selenous acid + 3 NADPH  (intracellular)
   Genes: UMN179_02335
   KEGG R03596

2. ATP:selenide, water phosphotransferase (MNXR4805_i), EC 2.7.9.3
   H2O + ATP + hydrogen selenide <=> H(+) + selenophosphate + AMP + phosphate  (intracellular)
   Genes: UMN179_00129 or MetaCyc_GHKG_129_MONOMER
   KEGG R03595

3. selenophosphate:L-seryl-tRNASec selenium transferase (MNXR55909_i), EC 2.9.1.1
   H(+) + phosphate + L-selenocysteinyl-tRNA(Sec) <=> selenophosphate + L-seryl-tRNA(Sec)  (intracellular)
   Genes: UMN179_01224 or MetaCyc_GHKG_1265_MONOMER
   KEGG R08219

4. Selenomethionine:tRNAMet ligase (AMP-forming) (MNXR59708_i), EC 6.1.1.10
   diphosphate(3-) + AMP + Sem-tRNA(Met) <=> L-selenomethionine + ATP + tRNA(Met)  (intracellular)
   Genes: UMN179_02123
   KEGG R04773

5. 5-methyltetrahydropteroyltri-L-glutamate:L-selenohomocysteine Se-methyltransferase (MNXR61122_i), EC 2.1.1.13, 2.1.1.14
   5 H(+) + L-selenomethionine + tetrahydropteroyltri-L-glutamate(4-) <=> 5 H(+) + selenohomocysteine + 5-methyltetrahydropteroyltri-L-glutamate(4-)  (intracellular)
   Genes: UMN179_00386 or UMN179_02453
   KEGG R09365

6. Selenocystathionine L-homocysteine-lyase (deaminating) (MNXR15847_i), EC 4.4.1.8
   2 H(+) + NH4(+) + pyruvate + selenohomocysteine <=> 2 H(+) + L-selenocystathionine + H2O  (intracellular)
   Genes: UMN179_01700 or MetaCyc_GHKG_1753_MONOMER
   KEGG R04941

7. O-phosphorylhomoserine:selenocysteine Se-(3-amino-3-carboxypropyl)transferase (MNXR15849_i), EC 2.5.1.-, 2.5.1.48
   H(+) + O-phosphonato-L-homoserine(2-) + L-selenocysteine zwitterion <=> H(+) + L-selenocystathionine + phosphate  (intracellular)
   Genes: UMN179_00504
   KEGG R04944

8. O4-succinyl-L-homoserine:L-selenocysteine Se-(3-amino-3-carboxypropyl)transferase (MNXR11613_i), EC 2.5.1.48
   H(+) + L-selenocystathionine + succinate(2-) <=> L-selenocysteine zwitterion + O-succinyl-L-homoserinate(1-)  (intracellular)
   Genes: UMN179_00504
   KEGG R04946

9. methaneselenol:NADP+ oxidoreductase (MNXR61128_i), EC 1.8.1.9
   2 H2O + 2 NADP(+) + methylselenol <=> 2 H(+) + Methylselenic acid + 2 NADPH  (intracellular)
   Genes: UMN179_02335
   KEGG R09372

Genes: UMN179_02335, UMN179_00129, MetaCyc_GHKG_129_MONOMER, UMN179_02123, UMN179_00504, UMN179_01224, MetaCyc_GHKG_1265_MONOMER, UMN179_01700, MetaCyc_GHKG_1753_MONOMER, UMN179_00386, UMN179_02453